AGORA2 Escherichia coli O104 H4 str Ec11 9941: Transport, periplasmatic (part 6 of 6)
Organism: Escherichia coli O104 H4 str Ec11 9941
1159 reactions.

- SCH 57871 [cytosol] -> SCH 57871 [periplasm]. beta-glucuronidase reaction product export SCH 57871, periplasmatic, no gene assigned.
- SCH 57871 [extracellular space] <-> SCH 57871 [periplasm]. SCH 57871 diffusion extracellular to periplasm, no gene assigned.
- selenite [extracellular space] <-> selenite [periplasm]. selenite diffusion extracellular to periplasm, no gene assigned.
- selenate [extracellular space] <-> selenate [periplasm]. selenate diffusion extracellular to periplasm, no gene assigned.
- D-serine [extracellular space] <-> D-serine [periplasm]. D-serine diffusion extracellular to periplasm, no gene assigned.
- H+ [periplasm] + D-serine [periplasm] <-> H+ [cytosol] + D-serine [cytosol]. d_Serine transport via proton symport, periplasmatic, no gene assigned.
- L-serine [extracellular space] <-> L-serine [periplasm]. L-serine diffusion extracellular to periplasm, no gene assigned.
- H+ [periplasm] + L-serine [periplasm] -> H+ [cytosol] + L-serine [cytosol]. Major Facilitator (Mfs) Tcdb:2.A.18.8.1, periplasmatic, no gene assigned.
- L-serine [periplasm] <-> L-serine [cytosol]. Major Facilitator (Mfs) Tcdb:2.A.1.44.1, periplasmatic, no gene assigned.
- Nw 1689 Acyl Glucuronide [extracellular space] <-> Nw 1689 Acyl Glucuronide [periplasm]. Nw 1689 Acyl Glucuronide diffusion extracellular to periplasm, no gene assigned.
- H+ [periplasm] + Nw 1689 Acyl Glucuronide [periplasm] -> H+ [cytosol] + Nw 1689 Acyl Glucuronide [cytosol]. Glucuronate transport in via proton symport Nw 1689 Acyl Glucuronide, periplasmatic, no gene assigned.
- Nw 1689 (N-Dealkylated Safinamide) [cytosol] -> Nw 1689 (N-Dealkylated Safinamide) [periplasm]. beta-glucuronidase reaction product export Nw 1689 (N-Dealkylated Safinamide), periplasmatic, no gene assigned.
- Nw 1689 (N-Dealkylated Safinamide) [extracellular space] <-> Nw 1689 (N-Dealkylated Safinamide) [periplasm]. Nw 1689 (N-Dealkylated Safinamide) diffusion extracellular to periplasm, no gene assigned.
- Sulfathiazole Glucuronide [extracellular space] <-> Sulfathiazole Glucuronide [periplasm]. Sulfathiazole Glucuronide diffusion extracellular to periplasm, no gene assigned.
- H+ [periplasm] + Sulfathiazole Glucuronide [periplasm] -> H+ [cytosol] + Sulfathiazole Glucuronide [cytosol]. Glucuronate transport in via proton symport Sulfathiazole Glucuronide, periplasmatic, no gene assigned.
- Sulfathiazole [cytosol] -> Sulfathiazole [periplasm]. beta-glucuronidase reaction product export Sulfathiazole, periplasmatic, no gene assigned.
- Sulfathiazole [extracellular space] <-> Sulfathiazole [periplasm]. Sulfathiazole diffusion extracellular to periplasm, no gene assigned.
- Siroheme [extracellular space] <-> Siroheme [periplasm]. Siroheme diffusion extracellular to periplasm, no gene assigned.
- ATP [cytosol] + H2O [cytosol] + Siroheme [periplasm] -> ADP [cytosol] + H+ [cytosol] + phosphate [cytosol] + Siroheme [cytosol]. Siroheme transport via ABC system, periplasmatic, no gene assigned.
- simvastatin-acyl-glucuronide [extracellular space] <-> simvastatin-acyl-glucuronide [periplasm]. simvastatin-acyl-glucuronide diffusion extracellular to periplasm, no gene assigned.
- H+ [periplasm] + simvastatin-acyl-glucuronide [periplasm] -> H+ [cytosol] + simvastatin-acyl-glucuronide [cytosol]. Glucuronate transport in via proton symport simvastatin-acyl-glucuronide, periplasmatic, no gene assigned.
- 2-Sulfamoylacetylphenol Glucuronide [extracellular space] <-> 2-Sulfamoylacetylphenol Glucuronide [periplasm]. 2-Sulfamoylacetylphenol Glucuronide diffusion extracellular to periplasm, no gene assigned.
- H+ [periplasm] + 2-Sulfamoylacetylphenol Glucuronide [periplasm] -> H+ [cytosol] + 2-Sulfamoylacetylphenol Glucuronide [cytosol]. Glucuronate transport in via proton symport 2-Sulfamoylacetylphenol Glucuronide, periplasmatic, no gene assigned.
- 2-Sulfamoylacetylphenol [cytosol] -> 2-Sulfamoylacetylphenol [periplasm]. beta-glucuronidase reaction product export 2-Sulfamoylacetylphenol, periplasmatic, no gene assigned.
- 2-Sulfamoylacetylphenol [extracellular space] <-> 2-Sulfamoylacetylphenol [periplasm]. 2-Sulfamoylacetylphenol diffusion extracellular to periplasm, no gene assigned.
- simvastatin dihydroxy acid form [cytosol] -> simvastatin dihydroxy acid form [periplasm]. beta-glucuronidase reaction product export simvastatin dihydroxy acid form, periplasmatic, no gene assigned.
- simvastatin dihydroxy acid form [extracellular space] <-> simvastatin dihydroxy acid form [periplasm]. simvastatin dihydroxy acid form diffusion extracellular to periplasm, no gene assigned.
- SN38 glucuronide [extracellular space] <-> SN38 glucuronide [periplasm]. SN38 glucuronide diffusion extracellular to periplasm, no gene assigned.
- H+ [periplasm] + SN38 glucuronide [periplasm] -> H+ [cytosol] + SN38 glucuronide [cytosol]. Glucuronate transport in via proton symport SN38 glucuronide, periplasmatic, no gene assigned.
- SN-38 [cytosol] -> SN-38 [periplasm]. beta-glucuronidase reaction product export SN-38 (active metabolite of irinotecan), periplasmatic, no gene assigned.
- SN-38 [extracellular space] <-> SN-38 [periplasm]. SN-38 diffusion extracellular to periplasm, no gene assigned.
- sulfate [extracellular space] <-> sulfate [periplasm]. sulfate diffusion extracellular to periplasm, no gene assigned.
- H+ [periplasm] + sulfate [periplasm] <-> H+ [cytosol] + sulfate [cytosol]. sulfate transport in via proton symport, periplasmatic, no gene assigned.
- ATP [cytosol] + H2O [cytosol] + sulfate [periplasm] -> ADP [cytosol] + H+ [cytosol] + phosphate [cytosol] + sulfate [cytosol]. sulfate transport via ABC system, periplasmatic (EC 3.6.3.25), no gene assigned.
- Spermidine [extracellular space] <-> Spermidine [periplasm]. Spermidine diffusion extracellular to periplasm, no gene assigned.
- ATP [cytosol] + H2O [cytosol] + Spermidine [periplasm] -> ADP [cytosol] + H+ [cytosol] + phosphate [cytosol] + Spermidine [cytosol]. spermidine transport via ABC system, periplasmatic (EC 3.6.3.31), no gene assigned.
- Sulfinpyrazone Glucuronide [extracellular space] <-> Sulfinpyrazone Glucuronide [periplasm]. Sulfinpyrazone Glucuronide diffusion extracellular to periplasm, no gene assigned.
- H+ [periplasm] + Sulfinpyrazone Glucuronide [periplasm] -> H+ [cytosol] + Sulfinpyrazone Glucuronide [cytosol]. Glucuronate transport in via proton symport Sulfinpyrazone Glucuronide, periplasmatic, no gene assigned.
- Sulfinpyrazone Sulfone Glucuronide [extracellular space] <-> Sulfinpyrazone Sulfone Glucuronide [periplasm]. Sulfinpyrazone Sulfone Glucuronide diffusion extracellular to periplasm, no gene assigned.
- H+ [periplasm] + Sulfinpyrazone Sulfone Glucuronide [periplasm] -> H+ [cytosol] + Sulfinpyrazone Sulfone Glucuronide [cytosol]. Glucuronate transport in via proton symport Sulfinpyrazone Sulfone Glucuronide, periplasmatic, no gene assigned.
- Sulfinpyrazone Sulfone [cytosol] -> Sulfinpyrazone Sulfone [periplasm]. beta-glucuronidase reaction product export Sulfinpyrazone Sulfone, periplasmatic, no gene assigned.
- Sulfinpyrazone Sulfone [extracellular space] <-> Sulfinpyrazone Sulfone [periplasm]. Sulfinpyrazone Sulfone diffusion extracellular to periplasm, no gene assigned.
- Sulfinpyrazone [cytosol] -> Sulfinpyrazone [periplasm]. beta-glucuronidase reaction product export Sulfinpyrazone, periplasmatic, no gene assigned.
- Sulfinpyrazone [extracellular space] <-> Sulfinpyrazone [periplasm]. Sulfinpyrazone diffusion extracellular to periplasm, no gene assigned.
- Sitagliptin M3 (Ether Glucuronide Conjugate Of A Hydroxylated Derivative) [extracellular space] <-> Sitagliptin M3 (Ether Glucuronide Conjugate Of A Hydroxylated Derivative) [periplasm]. Sitagliptin M3 (Ether Glucuronide Conjugate Of A Hydroxylated Derivative) diffusion extracellular to periplasm, no gene assigned.
- H+ [periplasm] + Sitagliptin M3 (Ether Glucuronide Conjugate Of A Hydroxylated Derivative) [periplasm] -> H+ [cytosol] + Sitagliptin M3 (Ether Glucuronide Conjugate Of A Hydroxylated Derivative) [cytosol]. Glucuronate transport in via proton symport Sitagliptin M3 (Ether Glucuronide Conjugate Of A Hydroxylated Derivative), periplasm... <Preview truncated at 128 characters>, no gene assigned.
- Sitagliptin M4 (N-Carbomyl Glucuronide Conjugate) [extracellular space] <-> Sitagliptin M4 (N-Carbomyl Glucuronide Conjugate) [periplasm]. Sitagliptin M4 (N-Carbomyl Glucuronide Conjugate) diffusion extracellular to periplasm, no gene assigned.
- H+ [periplasm] + Sitagliptin M4 (N-Carbomyl Glucuronide Conjugate) [periplasm] -> H+ [cytosol] + Sitagliptin M4 (N-Carbomyl Glucuronide Conjugate) [cytosol]. Glucuronate transport in via proton symport Sitagliptin M4 (N-Carbomyl Glucuronide Conjugate), periplasmatic, no gene assigned.
- Sitagliptin [cytosol] -> Sitagliptin [periplasm]. beta-glucuronidase reaction product export Sitagliptin, periplasmatic, no gene assigned.
- Sitagliptin [extracellular space] <-> Sitagliptin [periplasm]. Sitagliptin diffusion extracellular to periplasm, no gene assigned.
- Stachyose [extracellular space] <-> Stachyose [periplasm]. Stachyose diffusion extracellular to periplasm, no gene assigned.
- ATP [cytosol] + H2O [cytosol] + Stachyose [periplasm] -> ADP [cytosol] + H+ [cytosol] + phosphate [cytosol] + Stachyose [cytosol]. stachyose transport via ABC system (import), periplasmatic, no gene assigned.
- Sucrose [extracellular space] <-> Sucrose [periplasm]. Sucrose diffusion extracellular to periplasm, no gene assigned.
- Phosphoenolpyruvate [cytosol] + Sucrose [periplasm] -> Pyruvate [cytosol] + Sucrose 6-phosphate [cytosol]. sucrose transport via PEP:Pyr PTS, periplasmatic, no gene assigned.
- sulfoacetate [extracellular space] <-> sulfoacetate [periplasm]. sulfoacetate diffusion extracellular to periplasm, no gene assigned.
- ATP [cytosol] + H2O [cytosol] + sulfoacetate [periplasm] -> ADP [cytosol] + H+ [cytosol] + phosphate [cytosol] + sulfoacetate [cytosol]. sulfoacetate transport via ABC system, periplasmatic, no gene assigned.
- S-4-Hydroxywarfarin Glucuronate [extracellular space] <-> S-4-Hydroxywarfarin Glucuronate [periplasm]. S-4-Hydroxywarfarin Glucuronate diffusion extracellular to periplasm, no gene assigned.
- S-4-Hydroxywarfarin Glucuronate [periplasm] + H+ [periplasm] -> S-4-Hydroxywarfarin Glucuronate [cytosol] + H+ [cytosol]. Glucuronate transport in via proton symport S-4-Hydroxywarfarin Glucuronate, periplasmatic, no gene assigned.
- S-4-Hydroxywarfarin [cytosol] -> S-4-Hydroxywarfarin [periplasm]. beta-glucuronidase reaction product export S-4-Hydroxywarfarin, periplasmatic, no gene assigned.
- S-4-Hydroxywarfarin [extracellular space] <-> S-4-Hydroxywarfarin [periplasm]. S-4-Hydroxywarfarin diffusion extracellular to periplasm, no gene assigned.
- S-6-Hydroxywarfarin Glucuronate [extracellular space] <-> S-6-Hydroxywarfarin Glucuronate [periplasm]. S-6-Hydroxywarfarin Glucuronate diffusion extracellular to periplasm, no gene assigned.
- S-6-Hydroxywarfarin Glucuronate [periplasm] + H+ [periplasm] -> S-6-Hydroxywarfarin Glucuronate [cytosol] + H+ [cytosol]. Glucuronate transport in via proton symport S-6-Hydroxywarfarin Glucuronate, periplasmatic, no gene assigned.
- S-6-Hydroxywarfarin [cytosol] -> S-6-Hydroxywarfarin [periplasm]. beta-glucuronidase reaction product export S-6-Hydroxywarfarin, periplasmatic, no gene assigned.
- S-6-Hydroxywarfarin [extracellular space] <-> S-6-Hydroxywarfarin [periplasm]. S-6-Hydroxywarfarin diffusion extracellular to periplasm, no gene assigned.
- D-Tagaturonate [extracellular space] <-> D-Tagaturonate [periplasm]. D-Tagaturonate diffusion extracellular to periplasm, no gene assigned.
- ATP [cytosol] + H2O [cytosol] + D-Tagaturonate [periplasm] -> ADP [cytosol] + H+ [cytosol] + phosphate [cytosol] + D-Tagaturonate [cytosol]. D-Tagaturonate transport via ABC system, periplasmatic, no gene assigned.
- N-(2-Methyl-3-Chlorophenyl)-Anthranilic Acid [extracellular space] <-> N-(2-Methyl-3-Chlorophenyl)-Anthranilic Acid [periplasm]. N-(2-Methyl-3-Chlorophenyl)-Anthranilic Acid diffusion extracellular to periplasm, no gene assigned.
- H+ [periplasm] + N-(2-Methyl-3-Chlorophenyl)-Anthranilic Acid [periplasm] -> H+ [cytosol] + N-(2-Methyl-3-Chlorophenyl)-Anthranilic Acid [cytosol]. Glucuronate transport in via proton symport N-(2-Methyl-3-Chlorophenyl)-Anthranilic Acid, periplasmatic, no gene assigned.
- Taurine [extracellular space] <-> Taurine [periplasm]. Taurine diffusion extracellular to periplasm, no gene assigned.
- ATP [cytosol] + H2O [cytosol] + Taurine [periplasm] -> ADP [cytosol] + H+ [cytosol] + phosphate [cytosol] + Taurine [cytosol]. taurine transport via ABC system, periplasmatic (EC 3.6.3.36), no gene assigned.
- taurocholate [extracellular space] <-> taurocholate [periplasm]. Taurocholate diffusion extracellular to periplasm, no gene assigned.
- taurochenodeoxycholate [extracellular space] <-> taurochenodeoxycholate [periplasm]. taurochenodeoxycholate diffusion extracellular to periplasm, no gene assigned.
- Taurodeoxycholic acid [extracellular space] <-> Taurodeoxycholic acid [periplasm]. Taurodeoxycholic acid diffusion extracellular to periplasm, no gene assigned.
- Troglitazone Glucuronide [extracellular space] <-> Troglitazone Glucuronide [periplasm]. Troglitazone Glucuronide diffusion extracellular to periplasm, no gene assigned.
- H+ [periplasm] + Troglitazone Glucuronide [periplasm] -> H+ [cytosol] + Troglitazone Glucuronide [cytosol]. Glucuronate transport in via proton symport Troglitazone Glucuronide, periplasmatic, no gene assigned.
- Troglitazone [cytosol] -> Troglitazone [periplasm]. beta-glucuronidase reaction product export Troglitazone, periplasmatic, no gene assigned.
- Troglitazone [extracellular space] <-> Troglitazone [periplasm]. Troglitazone diffusion extracellular to periplasm, no gene assigned.
- 5,6,7,8-Tetrahydrofolate [cytosol] -> 5,6,7,8-Tetrahydrofolate [periplasm]. Tetrahydrofolate secretion, periplasmatic, no gene assigned.
- 5,6,7,8-Tetrahydrofolate [extracellular space] <-> 5,6,7,8-Tetrahydrofolate [periplasm]. 5,6,7,8-Tetrahydrofolate diffusion extracellular to periplasm, no gene assigned.
- Thiamin [extracellular space] <-> Thiamin [periplasm]. Thiamin diffusion extracellular to periplasm, no gene assigned.
- ATP [cytosol] + H2O [cytosol] + Thiamin [periplasm] -> ADP [cytosol] + H+ [cytosol] + phosphate [cytosol] + Thiamin [cytosol]. thiamine transport via ABC system, periplasmatic, no gene assigned.
- Thiamin [cytosol] -> Thiamin [periplasm]. Thiamine export via diffusion, periplasmatic, no gene assigned.
- L-threonine [extracellular space] <-> L-threonine [periplasm]. L-threonine diffusion extracellular to periplasm, no gene assigned.
- H+ [periplasm] + L-threonine [periplasm] <-> H+ [cytosol] + L-threonine [cytosol]. L-threonine reversible transport via proton symport, periplasmatic, no gene assigned.
- thiomethyl-sulphoxide-conjugate-acetaminophen [cytosol] -> thiomethyl-sulphoxide-conjugate-acetaminophen [periplasm]. beta-glucuronidase reaction product export thiomethyl-sulphoxide-conjugate-acetaminophen, periplasmatic, no gene assigned.
- thiomethyl-sulphoxide-conjugate-acetaminophen [extracellular space] <-> thiomethyl-sulphoxide-conjugate-acetaminophen [periplasm]. thiomethyl-sulphoxide-conjugate-acetaminophen diffusion extracellular to periplasm, no gene assigned.
- Thymidine [extracellular space] <-> Thymidine [periplasm]. Thymidine diffusion extracellular to periplasm, no gene assigned.
- H+ [periplasm] + Thymidine [periplasm] <-> H+ [cytosol] + Thymidine [cytosol]. Thymidine Transport in via Proton Symport Reversible, periplasmatic, no gene assigned.
- Sodium [periplasm] + Thymidine [periplasm] -> Sodium [cytosol] + Thymidine [cytosol]. Thymidine Transport in via Sodium Symport, periplasmatic, no gene assigned.
- Tolfenamic Acid 1A [cytosol] -> Tolfenamic Acid 1A [periplasm]. beta-glucuronidase reaction product export Tolfenamic Acid 1A, periplasmatic, no gene assigned.
- Tolfenamic Acid 1A [extracellular space] <-> Tolfenamic Acid 1A [periplasm]. Tolfenamic Acid 1A diffusion extracellular to periplasm, no gene assigned.
- Tolfenamic Acid 1B [cytosol] -> Tolfenamic Acid 1B [periplasm]. beta-glucuronidase reaction product export Tolfenamic Acid 1B, periplasmatic, no gene assigned.
- Tolfenamic Acid 1B [extracellular space] <-> Tolfenamic Acid 1B [periplasm]. Tolfenamic Acid 1B diffusion extracellular to periplasm, no gene assigned.
- Tolfenamic Acid 1X [cytosol] -> Tolfenamic Acid 1X [periplasm]. beta-glucuronidase reaction product export Tolfenamic Acid 1X, periplasmatic, no gene assigned.
- Tolfenamic Acid 1X [extracellular space] <-> Tolfenamic Acid 1X [periplasm]. Tolfenamic Acid 1X diffusion extracellular to periplasm, no gene assigned.
- Tolfenamic Acid 2A [cytosol] -> Tolfenamic Acid 2A [periplasm]. beta-glucuronidase reaction product export Tolfenamic Acid 2A, periplasmatic, no gene assigned.
- Tolfenamic Acid 2A [extracellular space] <-> Tolfenamic Acid 2A [periplasm]. Tolfenamic Acid 2A diffusion extracellular to periplasm, no gene assigned.
- Tolfenamic Acid 2 [cytosol] -> Tolfenamic Acid 2 [periplasm]. beta-glucuronidase reaction product export Tolfenamic Acid 2, periplasmatic, no gene assigned.
- Tolfenamic Acid 2 [extracellular space] <-> Tolfenamic Acid 2 [periplasm]. Tolfenamic Acid 2 diffusion extracellular to periplasm, no gene assigned.
- Tolfenamic Acid 3 [cytosol] -> Tolfenamic Acid 3 [periplasm]. beta-glucuronidase reaction product export Tolfenamic Acid 3, periplasmatic, no gene assigned.
- Tolfenamic Acid 3 [extracellular space] <-> Tolfenamic Acid 3 [periplasm]. Tolfenamic Acid 3 diffusion extracellular to periplasm, no gene assigned.
- Tolfenamic Acid 4 [cytosol] -> Tolfenamic Acid 4 [periplasm]. beta-glucuronidase reaction product export Tolfenamic Acid 4, periplasmatic, no gene assigned.
- Tolfenamic Acid 4 [extracellular space] <-> Tolfenamic Acid 4 [periplasm]. Tolfenamic Acid 4 diffusion extracellular to periplasm, no gene assigned.
- N-(2-Hydroxymethyl-3-Chlorophenyl)-Anthranilic Acid [extracellular space] <-> N-(2-Hydroxymethyl-3-Chlorophenyl)-Anthranilic Acid [periplasm]. N-(2-Hydroxymethyl-3-Chlorophenyl)-Anthranilic Acid  diffusion extracellular to periplasm, no gene assigned.
- H+ [periplasm] + N-(2-Hydroxymethyl-3-Chlorophenyl)-Anthranilic Acid [periplasm] -> H+ [cytosol] + N-(2-Hydroxymethyl-3-Chlorophenyl)-Anthranilic Acid [cytosol]. Glucuronate transport in via proton symport N-(2-Hydroxymethyl-3-Chlorophenyl)-Anthranilic Acid, periplasmatic, no gene assigned.
- N-(2-Hydroxymethyl-3-Chloro-4-Hydroxyphenyl)-Anthranilic Acid [extracellular space] <-> N-(2-Hydroxymethyl-3-Chloro-4-Hydroxyphenyl)-Anthranilic Acid [periplasm]. N-(2-Hydroxymethyl-3-Chloro-4-Hydroxyphenyl)-Anthranilic Acid  diffusion extracellular to periplasm, no gene assigned.
- H+ [periplasm] + N-(2-Hydroxymethyl-3-Chloro-4-Hydroxyphenyl)-Anthranilic Acid [periplasm] -> H+ [cytosol] + N-(2-Hydroxymethyl-3-Chloro-4-Hydroxyphenyl)-Anthranilic Acid [cytosol]. Glucuronate transport in via proton symport N-(2-Hydroxymethyl-3-Chloro-4-Hydroxyphenyl)-Anthranilic Acid, periplasmatic, no gene assigned.
- N-(2-Formyl-3-Chlorophenyl) Anthranilic Acid [extracellular space] <-> N-(2-Formyl-3-Chlorophenyl) Anthranilic Acid [periplasm]. N-(2-Formyl-3-Chlorophenyl) Anthranilic Acid  diffusion extracellular to periplasm, no gene assigned.
- H+ [periplasm] + N-(2-Formyl-3-Chlorophenyl) Anthranilic Acid [periplasm] -> H+ [cytosol] + N-(2-Formyl-3-Chlorophenyl) Anthranilic Acid [cytosol]. Glucuronate transport in via proton symport N-(2-Formyl-3-Chlorophenyl) Anthranilic Acid, periplasmatic, no gene assigned.
- Tolfenamic Acid M4A [extracellular space] <-> Tolfenamic Acid M4A [periplasm]. Tolfenamic Acid M4A diffusion extracellular to periplasm, no gene assigned.
- H+ [periplasm] + Tolfenamic Acid M4A [periplasm] -> H+ [cytosol] + Tolfenamic Acid M4A [cytosol]. Glucuronate transport in via proton symport Tolfenamic Acid M4A, periplasmatic, no gene assigned.
- N-(2-Methyl-3- Chloro-4-Hydroxyphenyl)-Anthranilic Acid [extracellular space] <-> N-(2-Methyl-3- Chloro-4-Hydroxyphenyl)-Anthranilic Acid [periplasm]. N-(2-Methyl-3- Chloro-4-Hydroxyphenyl)-Anthranilic Acid  diffusion extracellular to periplasm, no gene assigned.
- H+ [periplasm] + N-(2-Methyl-3- Chloro-4-Hydroxyphenyl)-Anthranilic Acid [periplasm] -> H+ [cytosol] + N-(2-Methyl-3- Chloro-4-Hydroxyphenyl)-Anthranilic Acid [cytosol]. Glucuronate transport in via proton symport N-(2-Methyl-3- Chloro-4-Hydroxyphenyl)-Anthranilic Acid, periplasmatic, no gene assigned.
- Tolfenamic Acid M5A [extracellular space] <-> Tolfenamic Acid M5A [periplasm]. Tolfenamic Acid M5A diffusion extracellular to periplasm, no gene assigned.
- H+ [periplasm] + Tolfenamic Acid M5A [periplasm] -> H+ [cytosol] + Tolfenamic Acid M5A [cytosol]. Glucuronate transport in via proton symport Tolfenamic Acid M5A, periplasmatic, no gene assigned.
- Tolfenamic Acid M5B [extracellular space] <-> Tolfenamic Acid M5B [periplasm]. Tolfenamic Acid M5B diffusion extracellular to periplasm, no gene assigned.
- H+ [periplasm] + Tolfenamic Acid M5B [periplasm] -> H+ [cytosol] + Tolfenamic Acid M5B [cytosol]. Glucuronate transport in via proton symport Tolfenamic Acid M5B, periplasmatic, no gene assigned.
- N-(2-Methyl-3-Chloro-5-Hydroxyphenyl)-Anthranilic Acid [extracellular space] <-> N-(2-Methyl-3-Chloro-5-Hydroxyphenyl)-Anthranilic Acid [periplasm]. N-(2-Methyl-3-Chloro-5-Hydroxyphenyl)-Anthranilic Acid  diffusion extracellular to periplasm, no gene assigned.
- H+ [periplasm] + N-(2-Methyl-3-Chloro-5-Hydroxyphenyl)-Anthranilic Acid [periplasm] -> H+ [cytosol] + N-(2-Methyl-3-Chloro-5-Hydroxyphenyl)-Anthranilic Acid [cytosol]. Glucuronate transport in via proton symport N-(2-Methyl-3-Chloro-5-Hydroxyphenyl)-Anthranilic Acid, periplasmatic, no gene assigned.
- N-(2-Methyl-3-Chloro-5-Hydroxyphenyl)-Anthranilic Acid [cytosol] -> N-(2-Methyl-3-Chloro-5-Hydroxyphenyl)-Anthranilic Acid [periplasm]. beta-glucuronidase reaction product export N-(2-Methyl-3-Chloro-5-Hydroxyphenyl)-Anthranilic Acid, periplasmatic, no gene assigned.
- N-(2-Carboxy-3-Chlorophenyl)-Anthranilic Acid [extracellular space] <-> N-(2-Carboxy-3-Chlorophenyl)-Anthranilic Acid [periplasm]. N-(2-Carboxy-3-Chlorophenyl)-Anthranilic Acid  diffusion extracellular to periplasm, no gene assigned.
- H+ [periplasm] + N-(2-Carboxy-3-Chlorophenyl)-Anthranilic Acid [periplasm] -> H+ [cytosol] + N-(2-Carboxy-3-Chlorophenyl)-Anthranilic Acid [cytosol]. Glucuronate transport in via proton symport N-(2-Carboxy-3-Chlorophenyl)-Anthranilic Acid, periplasmatic, no gene assigned.
- N-(2-Methyl-3-Chloro-4-Metoxyphenyl)-Anthranilic Acid [extracellular space] <-> N-(2-Methyl-3-Chloro-4-Metoxyphenyl)-Anthranilic Acid [periplasm]. N-(2-Methyl-3-Chloro-4-Metoxyphenyl)-Anthranilic Acid  diffusion extracellular to periplasm, no gene assigned.
- H+ [periplasm] + N-(2-Methyl-3-Chloro-4-Metoxyphenyl)-Anthranilic Acid [periplasm] -> H+ [cytosol] + N-(2-Methyl-3-Chloro-4-Metoxyphenyl)-Anthranilic Acid [cytosol]. Glucuronate transport in via proton symport N-(2-Methyl-3-Chloro-4-Metoxyphenyl)-Anthranilic Acid, periplasmatic, no gene assigned.
- Tolfenamic Acid [cytosol] -> Tolfenamic Acid [periplasm]. beta-glucuronidase reaction product export Tolfenamic Acid, periplasmatic, no gene assigned.
- Tolfenamic Acid [extracellular space] <-> Tolfenamic Acid [periplasm]. Tolfenamic Acid diffusion extracellular to periplasm, no gene assigned.
- Telmisartan Glucuronide [extracellular space] <-> Telmisartan Glucuronide [periplasm]. Telmisartan Glucuronide diffusion extracellular to periplasm, no gene assigned.
- H+ [periplasm] + Telmisartan Glucuronide [periplasm] -> H+ [cytosol] + Telmisartan Glucuronide [cytosol]. Glucuronate transport in via proton symport Telmisartan Glucuronide, periplasmatic, no gene assigned.
- Telmisartan [cytosol] -> Telmisartan [periplasm]. beta-glucuronidase reaction product export Telmisartan, periplasmatic, no gene assigned.
- Telmisartan [extracellular space] <-> Telmisartan [periplasm]. Telmisartan diffusion extracellular to periplasm, no gene assigned.
- thiomethyl-conjugate-acetaminophen [cytosol] -> thiomethyl-conjugate-acetaminophen [periplasm]. beta-glucuronidase reaction product export thiomethyl-conjugate-acetaminophen, periplasmatic, no gene assigned.
- thiomethyl-conjugate-acetaminophen [extracellular space] <-> thiomethyl-conjugate-acetaminophen [periplasm]. thiomethyl-conjugate-acetaminophen diffusion extracellular to periplasm, no gene assigned.
- Trimethylamine N-oxide [extracellular space] <-> Trimethylamine N-oxide [periplasm]. Trimethylamine N-oxide diffusion extracellular to periplasm, no gene assigned.
- trimethylamine [extracellular space] <-> trimethylamine [periplasm]. trimethylamine diffusion extracellular to periplasm, no gene assigned.
- Tolcapone N-Acetyl Amino Glucuronide [extracellular space] <-> Tolcapone N-Acetyl Amino Glucuronide [periplasm]. Tolcapone N-Acetyl Amino Glucuronide diffusion extracellular to periplasm, no gene assigned.
- H+ [periplasm] + Tolcapone N-Acetyl Amino Glucuronide [periplasm] -> H+ [cytosol] + Tolcapone N-Acetyl Amino Glucuronide [cytosol]. Glucuronate transport in via proton symport Tolcapone N-Acetyl Amino Glucuronide, periplasmatic, no gene assigned.
- Tolcapone N-Acetyl Amino Metabolite [cytosol] -> Tolcapone N-Acetyl Amino Metabolite [periplasm]. beta-glucuronidase reaction product export Tolcapone N-Acetyl Amino Metabolite, periplasmatic, no gene assigned.
- Tolcapone N-Acetyl Amino Metabolite [extracellular space] <-> Tolcapone N-Acetyl Amino Metabolite [periplasm]. Tolcapone N-Acetyl Amino Metabolite diffusion extracellular to periplasm, no gene assigned.
- Tolcapone Amine Glucuronide [extracellular space] <-> Tolcapone Amine Glucuronide [periplasm]. Tolcapone Amine Glucuronide diffusion extracellular to periplasm, no gene assigned.
- H+ [periplasm] + Tolcapone Amine Glucuronide [periplasm] -> H+ [cytosol] + Tolcapone Amine Glucuronide [cytosol]. Glucuronate transport in via proton symport Tolcapone Amine Glucuronide, periplasmatic, no gene assigned.
- Tolcapone Amine Derivative [cytosol] -> Tolcapone Amine Derivative [periplasm]. beta-glucuronidase reaction product export Tolcapone Amine Derivative, periplasmatic, no gene assigned.
- Tolcapone Amine Derivative [extracellular space] <-> Tolcapone Amine Derivative [periplasm]. Tolcapone Amine Derivative diffusion extracellular to periplasm, no gene assigned.
- Tolcapone 3-Beta-D-Glucuronide [extracellular space] <-> Tolcapone 3-Beta-D-Glucuronide [periplasm]. Tolcapone 3-Beta-D-Glucuronide diffusion extracellular to periplasm, no gene assigned.
- H+ [periplasm] + Tolcapone 3-Beta-D-Glucuronide [periplasm] -> H+ [cytosol] + Tolcapone 3-Beta-D-Glucuronide [cytosol]. Glucuronate transport in via proton symport Tolcapone 3-Beta-D-Glucuronide, periplasmatic, no gene assigned.
- Tolcapone [cytosol] -> Tolcapone [periplasm]. beta-glucuronidase reaction product export Tolcapone?Ñ?è, periplasmatic, no gene assigned.
- Tolcapone [extracellular space] <-> Tolcapone [periplasm]. Tolcapone?Ñ?è diffusion extracellular to periplasm, no gene assigned.
- Tempol Hydroxylamine [cytosol] -> Tempol Hydroxylamine [periplasm]. beta-glucuronidase reaction product export Tempol Hydroxylamine, periplasmatic, no gene assigned.
- Tempol Hydroxylamine [extracellular space] <-> Tempol Hydroxylamine [periplasm]. Tempol Hydroxylamine diffusion extracellular to periplasm, no gene assigned.
- Tempol 1-O-Glucuronide And 4-O-Glucoside [extracellular space] <-> Tempol 1-O-Glucuronide And 4-O-Glucoside [periplasm]. Tempol 1-O-Glucuronide And 4-O-Glucoside diffusion extracellular to periplasm, no gene assigned.
- H+ [periplasm] + Tempol 1-O-Glucuronide And 4-O-Glucoside [periplasm] -> H+ [cytosol] + Tempol 1-O-Glucuronide And 4-O-Glucoside [cytosol]. Glucuronate transport in via proton symport Tempol 1-O-Glucuronide And 4-O-Glucoside, periplasmatic, no gene assigned.
- Tempol 4-O-Glucuronide [extracellular space] <-> Tempol 4-O-Glucuronide [periplasm]. Tempol 4-O-Glucuronide diffusion extracellular to periplasm, no gene assigned.
- H+ [periplasm] + Tempol 4-O-Glucuronide [periplasm] -> H+ [cytosol] + Tempol 4-O-Glucuronide [cytosol]. Glucuronate transport in via proton symport Tempol 4-O-Glucuronide, periplasmatic, no gene assigned.
- Tempol 4-O-Glucoside [cytosol] -> Tempol 4-O-Glucoside [periplasm]. beta-glucuronidase reaction product export Tempol 4-O-Glucoside, periplasmatic, no gene assigned.
- Tempol 4-O-Glucoside [extracellular space] <-> Tempol 4-O-Glucoside [periplasm]. Tempol 4-O-Glucoside diffusion extracellular to periplasm, no gene assigned.
- Trehalose [extracellular space] <-> Trehalose [periplasm]. Trehalose diffusion extracellular to periplasm, no gene assigned.
- Phosphoenolpyruvate [cytosol] + Trehalose [periplasm] -> Pyruvate [cytosol] + alpha,alpha-Trehalose 6-phosphate [cytosol]. trehalose transport via PEP:Pyr PTS, periplasmatic (EC 2.7.1.69), no gene assigned.
- L-tryptophan [extracellular space] <-> L-tryptophan [periplasm]. L-tryptophan diffusion extracellular to periplasm, no gene assigned.
- H+ [periplasm] + L-tryptophan [periplasm] <-> H+ [cytosol] + L-tryptophan [cytosol]. L-tryptophan reversible transport via proton symport, periplasmatic, no gene assigned.
- thiomethyl-sulphoxide-acetaminophen-glucuronide [extracellular space] <-> thiomethyl-sulphoxide-acetaminophen-glucuronide [periplasm]. thiomethyl-sulphoxide-acetaminophen-glucuronide diffusion extracellular to periplasm, no gene assigned.
- H+ [periplasm] + thiomethyl-sulphoxide-acetaminophen-glucuronide [periplasm] -> H+ [cytosol] + thiomethyl-sulphoxide-acetaminophen-glucuronide [cytosol]. Glucuronate transport in via proton symport thiomethyl-sulphoxide-acetaminophen-glucuronide, periplasmatic, no gene assigned.
- thiosulfate(2-) [extracellular space] <-> thiosulfate(2-) [periplasm]. thiosulfate(2-) diffusion extracellular to periplasm, no gene assigned.
- ATP [cytosol] + H2O [cytosol] + thiosulfate(2-) [periplasm] -> ADP [cytosol] + H+ [cytosol] + phosphate [cytosol] + thiosulfate(2-) [cytosol]. thiosulfate transport via ABC system, periplasmatic (EC 3.6.3.25), no gene assigned.
- tetradecanoate (n-C14:0) [extracellular space] <-> tetradecanoate (n-C14:0) [periplasm]. tetradecanoate (n-C14:0) diffusion extracellular to periplasm, no gene assigned.
- H+ [periplasm] + tetradecanoate (n-C14:0) [periplasm] -> H+ [cytosol] + tetradecanoate (n-C14:0) [cytosol]. Tetradecanoate transport via proton symport, periplasmatic, no gene assigned.
- L-tyrosine [extracellular space] <-> L-tyrosine [periplasm]. L-tyrosine diffusion extracellular to periplasm, no gene assigned.
- H+ [periplasm] + L-tyrosine [periplasm] <-> H+ [cytosol] + L-tyrosine [cytosol]. L-tyrosine reversible transport via proton symport, periplasmatic, no gene assigned.
- uracil [extracellular space] <-> uracil [periplasm]. uracil diffusion extracellular to periplasm, no gene assigned.
- H+ [periplasm] + uracil [periplasm] -> H+ [cytosol] + uracil [cytosol]. uracil transport in via proton symport, periplasmatic, no gene assigned.
- Uridine [extracellular space] <-> Uridine [periplasm]. Uridine diffusion extracellular to periplasm, no gene assigned.
- H+ [periplasm] + Uridine [periplasm] <-> H+ [cytosol] + Uridine [cytosol]. Uridine Transport in via Proton Symport Reversible, periplasmatic, no gene assigned.
- Sodium [periplasm] + Uridine [periplasm] -> Sodium [cytosol] + Uridine [cytosol]. Uridine Transport in via Sodium Symport, periplasmatic, no gene assigned.
- L-valine [extracellular space] <-> L-valine [periplasm]. L-valine diffusion extracellular to periplasm, no gene assigned.
- ATP [cytosol] + H2O [cytosol] + L-valine [periplasm] -> ADP [cytosol] + H+ [cytosol] + phosphate [cytosol] + L-valine [cytosol]. L-valine transport via ABC system, periplasmatic, no gene assigned.
- H+ [periplasm] + L-valine [periplasm] <-> H+ [cytosol] + L-valine [cytosol]. L-valine reversible transport via proton symport, periplasmatic, no gene assigned.
- Sodium [periplasm] + L-valine [periplasm] -> Sodium [cytosol] + L-valine [cytosol]. L-Valine Transport in via Sodium Symport, periplasmatic, no gene assigned.
- Xanthine [extracellular space] <-> Xanthine [periplasm]. Xanthine diffusion extracellular to periplasm, no gene assigned.
- H+ [periplasm] + Xanthine [periplasm] -> H+ [cytosol] + Xanthine [cytosol]. xanthine transport in via proton symport, periplasmatic, no gene assigned.
- xanthosine [extracellular space] <-> xanthosine [periplasm]. xanthosine diffusion extracellular to periplasm, no gene assigned.
- H+ [periplasm] + xanthosine [periplasm] <-> H+ [cytosol] + xanthosine [cytosol]. Xanthosine transport via proton symport (periplasm), periplasmatic, no gene assigned.
- aldehydo-D-xylose [extracellular space] <-> aldehydo-D-xylose [periplasm]. aldehydo-D-xylose diffusion extracellular to periplasm, no gene assigned.
- ATP [cytosol] + H2O [cytosol] + aldehydo-D-xylose [periplasm] -> ADP [cytosol] + H+ [cytosol] + phosphate [cytosol] + aldehydo-D-xylose [cytosol]. D-xylose transport via ABC system, periplasmatic, no gene assigned.
- aldehydo-D-xylose [periplasm] <-> aldehydo-D-xylose [cytosol]. D-Xylose Reversible Transport, periplasmatic, no gene assigned.
- Zinc [extracellular space] <-> Zinc [periplasm]. Zinc diffusion extracellular to periplasm, no gene assigned.
- ATP [cytosol] + H2O [cytosol] + Zinc [periplasm] -> ADP [cytosol] + H+ [cytosol] + phosphate [cytosol] + Zinc [cytosol]. zinc transport via ABC system, periplasmatic (EC 3.6.3.5), no gene assigned.